Organism: Rattus norvegicus
Category: Metabolic

Description:
A triglyceride (TG, triacylglycerol, TAG, or triacylglyceride) is an ester derived from glycerol and three fatty acids. Triglycerides are the main constituents of body fat in humans and other animals, as well as vegetable fat. They are also present in the blood to enable the bidirectional transference of adipose fat and blood glucose from the liver, and are a major component of human skin oils (Wikipedia). De novo biosynthesis of triglycerides is also known as the phosphatidic acid pathway, and it is mainly associated with the liver and adipose tissue. All membrane-localized enzymes are coloured dark green in the image. First, dihydroxyacetone phosphate (or glycerone phosphate) from glycolysis is used by the cytosolic enzyme glycerol-3-phosphate dehydrogenase [NAD(+)] to synthesize sn-glycerol 3-phosphate. Second, the mitochondrial outer membrane enzyme glycerol-3-phosphate acyltransferase esterifies an acyl-group to the sn-1 position of sn-glycerol 3-phosphate to form 1-acyl-sn-glycerol 3-phosphate (lysophosphatidic acid or LPA). The next three steps are localized to the endoplasmic reticulum membrane. The enzyme 1-acyl-sn-glycerol-3-phosphate acyltransferase converts LPA into phosphatidic acid (1,2-diacyl-sn-glycerol 3-phosphate) by esterifying an acyl-group to the sn-2 position of the glycerol backbone. Next, magnesium-dependent phosphatidate phosphatase catalyzes the conversion of phosphatidic acid into diacylglycerol. Last, the enzyme diacylglycerol O-acyltransferase synthesizes triacylglycerol from diacylglycerol and a fatty acyl-CoA.

Reactions:
1. NADH + Dihydroxyacetone phosphate + Hydrogen Ion => NAD + Glycerol 3-phosphate; catalysed by Glycerol-3-phosphate dehydrogenase [NAD(+)], cytoplasmic (Gpd1l)
2. Glycerol 3-phosphate + Erucoyl-CoA => Coenzyme A + LPA(22:1(13Z)/0:0); catalysed by Glycerol-3-phosphate acyltransferase 2, mitochondrial (Gpat2)
3. Transport: LPA(22:1(13Z)/0:0) [Mitochondrial Outer Membrane] => LPA(22:1(13Z)/0:0) [Endoplasmic Reticulum Membrane]
4. LPA(22:1(13Z)/0:0) + Osbondoyl-CoA => Coenzyme A + PA(22:1(13Z)/22:5(4Z,7Z,10Z,13Z,16Z)); catalysed by 1-acylglycerol-3-phosphate O-acyltransferase 1
5. Water + PA(22:1(13Z)/22:5(4Z,7Z,10Z,13Z,16Z)) => DG(22:1(13Z)/22:5(4Z,7Z,10Z,13Z,16Z)/0:0) + Phosphate; catalysed by Lipin 2
6. Docosahexaenoyl-CoA + DG(22:1(13Z)/22:5(4Z,7Z,10Z,13Z,16Z)/0:0) => Coenzyme A + TG(22:1(13Z)/22:5(4Z,7Z,10Z,13Z,16Z)/22:6(4Z,7Z,10Z,13Z,16Z,19Z)); catalysed by Diacylglycerol O-acyltransferase (Dgat1)

Linked pathways:
Glycolysis via Dihydroxyacetone phosphate

Proteins:
Glycerol-3-phosphate dehydrogenase [NAD(+)] (Gpd1l, D3ZAP9); Glycerol-3-phosphate acyltransferase 2, mitochondrial (Gpat2, D3ZI76); 1-acylglycerol-3-phosphate O-acyltransferase 1; Lipin 2; Diacylglycerol O-acyltransferase 1 (Dgat1, Q9ERM3)

Metabolites:
Coenzyme A; DG(22:1(13Z)/22:5(4Z,7Z,10Z,13Z,16Z)/0:0); Dihydroxyacetone phosphate; Docosahexaenoyl-CoA; Erucoyl-CoA; Glycerol 3-phosphate; Hydrogen Ion; LPA(22:1(13Z)/0:0); NAD; NADH; Osbondoyl-CoA; PA(22:1(13Z)/22:5(4Z,7Z,10Z,13Z,16Z)); Phosphate; TG(22:1(13Z)/22:5(4Z,7Z,10Z,13Z,16Z)/22:6(4Z,7Z,10Z,13Z,16Z,19Z)); Water

Pathway: De Novo Triacylglycerol Biosynthesis TG(22:1(13Z)/22:5(4Z,7Z,10Z,13Z,16Z)/22:6(4Z,7Z,10Z,13Z,16Z,19Z)) (SMP0092328, PW093349)